A KEGG organism pathway
Organism: Cupriavidus sp. ISTL7 (Prokaryotes > Bacteria > Betaproteobacteria > Cupriavidus)
Derived from the reference map by orthology, which does not show that the pathway is active here.
Only part of this genome's gene assignments is listed here.

Interactions and regulation (reference wiring, genes placed by orthology)
* blaOXA inhibits beta-Lactam antibiotics.
* beta-Lactam antibiotics inhibits IC580_13365 [mrcA].

Genes
* nagZ (IC580_09640): beta-N-acetylhexosaminidase [K01207; EC 3.2.1.52]
* IC580_13365: penicillin-binding protein 1A [K05366; EC 2.4.99.28, 3.4.16.4]
* blaOXA (IC580_17665): beta-lactamase class D [K17838; EC 3.5.2.6]

Name of this pathway: beta-Lactam resistance - Cupriavidus sp. ISTL7
KEGG pathway cupr01501
Class: Human Diseases > Drug resistance: antimicrobial
